Murein Biosynthesis in an organism or community that the file does not name
Subsystem of NP_bin_2_pep (JianfengLiu1/Biohydrogen_GEMs_iMeta), a genome-scale metabolic model of an organism or community that the file does not name. It holds 11 reactions and 5 genes.
The model file names no subsystems; reactions are grouped by the subsystem or pathway that their identifiers have in BiGG, VMH, KEGG or MetaCyc, so a group may be only a fragment of its pathway.

1. Murein D,D-carboxypeptidase (murein5p3p) (periplasm), EC 3.4.16.4
   H2O + Two linked disacharide pentapeptide and tripeptide murein units (uncrosslinked, middle of chain) → D-Alanine + Two linked disacharide tetrapeptide and tripeptide murein units (uncrosslinked, middle of chain)  (periplasm)
   Genes: NP_bin_2_GM001142 or NP_bin_2_GM001225

2. Murein polymerizing transglycosylase
   2 Undecaprenyl-diphospho-N-acetylmuramoyl-(N-acetylglucosamine)-L-ala-D-glu-meso-2,6-diaminopimeloyl-D-ala-D-ala [cytosol] → 2 H+ [cytosol] + Two linked disacharide pentapeptide murein units (uncrosslinked, middle of chain) [periplasm] + 2 Undecaprenyl diphosphate [cytosol]
   Genes: NP_bin_2_GM000876

3. Murein crosslinking transpeptidase 1A:(A2pm->D-ala) (periplasm)
   Two linked disacharide pentapeptide murein units (uncrosslinked, middle of chain) → D-Alanine + Two disacharide linked murein units, pentapeptide crosslinked tetrapeptide (A2pm->D-ala) (middle of chain)  (periplasm)
   Genes: NP_bin_2_GM000868 or NP_bin_2_GM001387

4. Murein D,D-carboxypeptidase (murein5px4p) (periplasm), EC 3.4.16.4
   H2O + Two disacharide linked murein units, pentapeptide crosslinked tetrapeptide (A2pm->D-ala) (middle of chain) → D-Alanine + Two disacharide linked murein units, tetrapeptide corsslinked tetrapeptide (A2pm->D-ala) (middle of chain)  (periplasm)
   Genes: NP_bin_2_GM001142 or NP_bin_2_GM001225

5. Murein crosslinking transpeptidase 1B:(A2pm->A2pm) (periplasm)
   Two linked disacharide pentapeptide murein units (uncrosslinked, middle of chain) → D-Alanyl-D-alanine + Two disacharide linked murein units, pentapeptide corsslinked tripeptide (A2pm->A2pm) (middle of chain)  (periplasm)
   Genes: NP_bin_2_GM000868

6. Murein L,D-carboxypeptidase (murein5px3p) (periplasm), EC 3.4.17.13
   H2O + Two disacharide linked murein units, pentapeptide corsslinked tripeptide (A2pm->A2pm) (middle of chain) → D-Alanyl-D-alanine + Two disacharide linked murein units, tripeptide crosslinked tripeptide (A2pm->A2pm) (middle of chain)  (periplasm)

7. Murein D,D-carboxypeptidase (murein5p5p) (periplasm), EC 3.4.16.4
   H2O + Two linked disacharide pentapeptide murein units (uncrosslinked, middle of chain) → D-Alanine + Two linked disacharide pentapeptide and tetrapeptide murein units (uncrosslinked, middle of chain)  (periplasm)
   Genes: NP_bin_2_GM001142 or NP_bin_2_GM001225

8. Murein D,D-carboxypeptidase (murein5p4p) (periplasm), EC 3.4.16.4
   H2O + Two linked disacharide pentapeptide and tetrapeptide murein units (uncrosslinked, middle of chain) → D-Alanine + Two linked disacharide tetrapeptide murein units (uncrosslinked, middle of chain)  (periplasm)
   Genes: NP_bin_2_GM001142 or NP_bin_2_GM001225

9. Murein polymerizing transglycosylase 2 (three linked units)
   Two linked disacharide pentapeptide murein units (uncrosslinked, middle of chain) [periplasm] + Undecaprenyl-diphospho-N-acetylmuramoyl-(N-acetylglucosamine)-L-ala-D-glu-meso-2,6-diaminopimeloyl-D-ala-D-ala [cytosol] → H+ [cytosol] + Three linked disacharide pentapeptide murein units (uncrosslinked, middle of chain) [periplasm] + Undecaprenyl diphosphate [cytosol]

10. Murein crosslinking transpeptidase 1A:(A2pm->D-ala) (periplasm)
   Three linked disacharide pentapeptide murein units (uncrosslinked, middle of chain) → 2 D-Alanine + Three disacharide linked murein units (pentapeptide crosslinked tetrapeptide (A2pm->D-ala) tetrapeptide corsslinked tetrapeptide (A2pm->D-ala)) (middle of chain)  (periplasm)
   Genes: NP_bin_2_GM000868 or NP_bin_2_GM001387

11. Murein D,D-carboxypeptidase (murein5px4px4p) (periplasm), EC 3.4.16.4
   H2O + Three disacharide linked murein units (pentapeptide crosslinked tetrapeptide (A2pm->D-ala) tetrapeptide corsslinked tetrapeptide (A2pm->D-ala)) (middle of chain) → D-Alanine + Three disacharide linked murein units (tetrapeptide crosslinked tetrapeptide (A2pm->D-ala) & tetrapeptide corsslinked tetrapeptide (A2pm->D-ala)) (middle of chain)  (periplasm)
   Genes: NP_bin_2_GM001142 or NP_bin_2_GM001225